Pathway: Nitrotoluene degradation - Calothrix sp. 336/3
KEGG pathway calh00633
Organism: Calothrix sp. 336/3 (Prokaryotes > Bacteria > Cyanobacteriota > Calothrix)
The steps and any description are KEGG's general ones. This genome's genes are matched to them by orthology.
Class: Metabolism > Xenobiotics biodegradation and metabolism

[Reactions]
  Trinitrotoluene => 4-Hydroxylamino-2,6-dinitrotoluene. Trinitrotoluene + 2 NADPH + 2 H+ <=> 4-Hydroxylamino-2,6-dinitrotoluene + 2 NADP+ + H2O (R08014, EC 1.-.-.-). Catalysed by N-ethylmaleimide reductase: IJ00_06880.
  2,4-Diamino-6-nitrotoluene <=> 2,4-Diamino-6-hydroxylaminotoluene (R08034, EC 1.12.99.6). Catalysed by uptake hydrogenase small subunit: IJ00_18700.
  Trinitrotoluene => 4-Hydroxylamino-2,6-dinitrotoluene. Trinitrotoluene + 2 NADH + 2 H+ <=> 4-Hydroxylamino-2,6-dinitrotoluene + 2 NAD+ + H2O (R08017, EC 1.-.-.-). Catalysed by N-ethylmaleimide reductase: IJ00_06880.
  Trinitrotoluene => 2-Hydroxylamino-4,6-dinitrotoluene. Trinitrotoluene + 2 NADH + 2 H+ <=> 2-Hydroxylamino-4,6-dinitrotoluene + 2 NAD+ + H2O (R08042, EC 1.-.-.-). Catalysed by N-ethylmaleimide reductase: IJ00_06880.
